EMBL GEMs Bacteroides uniformis ATCC 8492: Valine, leucine, and isoleucine metabolism
Organism: Bacteroides uniformis ATCC 8492
15 reactions and 11 genes.
The model file names no subsystems; reactions are grouped by the subsystem or pathway that their identifiers have in BiGG, VMH, KEGG or MetaCyc, so a group may be only a fragment of its pathway.

reaction | equation | compartment | EC | gene rule | PMID
Acetolactate synthase | H+ + 2 Pyruvate => (S)-2-Acetolactate + CO2 | cytosol | 2.2.1.6 | ilvB or (QWU49_RS13265 and ilvB) or (ilvB and ilvN) | -
Ketol-acid reductoisomerase (2,3-dihydroxy-3-methylbutanoate) | (R)-2,3-Dihydroxy-3-methylbutanoate + NADP+ <=> (S)-2-Acetolactate + H+ + NADPH | cytosol | 1.1.1.86 | - | -
Dihydroxy-acid dehydratase (2,3-dihydroxy-3-methylbutanoate) | (R)-2,3-Dihydroxy-3-methylbutanoate => 3-Methyl-2-oxobutanoate + H2O | cytosol | 4.2.1.9 | ilvD | -
2-isopropylmalate synthase | 3-Methyl-2-oxobutanoate + Acetyl-CoA + H2O => 3-Carboxy-3-hydroxy-4-methylpentanoate + CoA + H+ | cytosol | 2.3.3.13 | QWU49_RS09785 or QWU49_RS09800 | -
2-isopropylmalate hydratase | 2-Isopropylmaleate + H2O <=> 3-Carboxy-3-hydroxy-4-methylpentanoate | cytosol | 4.2.1.33 | leuC or (leuC and leuD) | -
Valine transaminase | 2-Oxoglutarate + L-Valine <=> 3-Methyl-2-oxobutanoate + L-Glutamate | cytosol | 2.6.1.6 | QWU49_RS01345 | -
Isoleucine transaminase | 2-Oxoglutarate + L-Isoleucine <=> (S)-3-Methyl-2-oxopentanoate + L-Glutamate | cytosol | 2.6.1.42 | QWU49_RS01345 | -
Leucine transaminase | 2-Oxoglutarate + L-Leucine <=> 4-Methyl-2-oxopentanoate + L-Glutamate | cytosol | 2.6.1.67 | QWU49_RS01345 | -
3-isopropylmalate dehydrogenase | 3-Carboxy-2-hydroxy-4-methylpentanoate + NAD+ => 3-Carboxy-4-methyl-2-oxopentanoate + H+ + NADH | cytosol | 1.1.1.85 | leuB | -
2-Oxo-4-methyl-3-carboxypentanoate decarboxylation | 3-Carboxy-4-methyl-2-oxopentanoate + H+ => 4-Methyl-2-oxopentanoate + CO2 | cytosol | 1.1.1.85 | leuB (can also be spontaneous) | -
3-isopropylmalate dehydratase | 3-Carboxy-2-hydroxy-4-methylpentanoate <=> 2-Isopropylmaleate + H2O | cytosol | 4.2.1.33 | leuC or (leuC and leuD) | -
L-threonine deaminase | L-Threonine => 2-Oxobutanoate + Ammonium | cytosol | 4.3.1.19 | QWU49_RS17590 | -
2-aceto-2-hydroxybutanoate synthase | 2-Oxobutanoate + H+ + Pyruvate => (S)-2-Aceto-2-hydroxybutanoate + CO2 | cytosol | 2.2.1.6 | (QWU49_RS13265 and ilvB) or (ilvB and ilvN) | -
Ketol-acid reductoisomerase (2-Acetolactate) | (S)-2-Aceto-2-hydroxybutanoate + H+ + NADPH <=> (R)-2,3-Dihydroxy-3-methylpentanoate + NADP+ | cytosol | 1.1.1.86 | - | -
Dihydroxy-acid dehydratase (2,3-dihydroxy-3-methylpentanoate) | (R)-2,3-Dihydroxy-3-methylpentanoate => (S)-3-Methyl-2-oxopentanoate + H2O | cytosol | 4.2.1.9 | ilvD | -

Genes: QWU49_RS13265, ilvB, ilvN, ilvD, QWU49_RS01345, leuB, leuC, leuD, QWU49_RS09785, QWU49_RS09800, QWU49_RS17590